Two-component system - Streptococcus agalactiae A909 (serotype Ia)
KEGG pathway sak02020
Organism: Streptococcus agalactiae A909 (serotype Ia) (Prokaryotes > Bacteria > Bacilli > Streptococcus)
Projected from a reference pathway through KEGG orthologs, so not all of it need apply to this organism.
Class: Environmental Information Processing > Signal transduction

[Interactions and regulation (reference wiring, genes placed by orthology)]
- Orthophosphate is linked to SAK_1921 [phoR] (relation type not given).
- SAK_1921 [phoR] activates SAK_1922 [phoB1] by phosphorylation.
- Bacitracin/Ramoplanin A2/Vancomycin is linked to SAK_0391 [liaS] (relation type not given).
- SAK_0391 [liaS] activates SAK_0392 [liaR] by phosphorylation.
- SAK_0392 [liaR] induces expression of SAK_0391 [liaS] and SAK_0392 [liaR].
- SAK_0380 [desK] activates SAK_0381 [desR] by phosphorylation.
- SAK_0846 [vicK] activates SAK_0845 [vicR] by phosphorylation.
- Bacitracin is linked to the complex of SAK_1070 [braE] + SAK_1069 [braD] (relation type not given).
- SAK_0468 [saeS] activates SAK_0467 [saeR] by phosphorylation.
- ciaH inhibits ciaR.
- ciaR induces expression of ciaR and ciaH.
- SAK_0175 [arlS]/SAK_1638 [arlS] activates csrR by phosphorylation.
- SAK_0248 [lytS]/SAK_1112 [lytS] activates SAK_0249 [lytT]/SAK_1111 [lytT] by phosphorylation.
- SAK_0249 [lytT]/SAK_1111 [lytT] induces expression of SAK_0250 [lrgA] and SAK_0251 [lrgB].
- rgfC activates SAK_1918 [agrA] by phosphorylation.
- L-Glutamine is linked to SAK_2066 [glnK] (relation type not given).
- SAK_2066 [glnK] activates SAK_2067 [glnL] by phosphorylation.
- SAK_1070 [braE] activates SAK_1072 [braS].
- SAK_1072 [braS] activates SAK_1071 [braR] by phosphorylation.
- SAK_1071 [braR] induces expression of SAK_1069 [braD] and SAK_1070 [braE].

[Genes]
- SAK_1921: sensor histidine kinase [K07636; EC 2.7.13.3]
- SAK_1922: phosphate regulon transcriptinal regulatory protein PhoB, putative [K07658]
- SAK_1087: phosphate ABC transporter, phosphate-binding protein [K02040]
- SAK_1927: phosphate ABC transporter, phosphate-binding protein, putative [K02040]
- SAK_1993: sensor histidine kinase [K07650; EC 2.7.13.3]
- htrA (SAK_2135): serine peptidase HtrA [K04771; EC 3.4.21.107]
- dltr (SAK_1814): DNA-binding response regulator DltR [K07665]
- SAK_0846: sensory box histidine kinase [K07652; EC 2.7.13.3]
- SAK_0845: DNA-binding response regulator [K07668]
- dnaA (SAK_0001): chromosomal replication initiator protein DnaA [K02313]
- SAK_1359: DNA-binding response regulator [K11521]
- SAK_0468: sensor histidine kinase [K10681; EC 2.7.13.3]
- SAK_0467: DNA-binding response regulator [K10682]
- SAK_1070: ABC transporter, permease protein, putative [K19084]
- SAK_1069: ABC transporter, ATP-binding protein [K19083]
- SAK_1072: sensor histidine kinase [K19081; EC 2.7.13.3]
- SAK_1071: DNA-binding response regulator [K19082]
- dltA (SAK_1812): D-alanine-activating enzyme [K03367; EC 6.1.1.13]
- dltB (SAK_1811): dltB protein [K03739]
- dltC (SAK_1810): D-alanyl carrier protein [K14188; EC 6.1.1.13]
- dltD (SAK_1809): dltD protein [K03740]
- SAK_2070: FmtC protein, putative [K14205; EC 2.3.2.3]
- ciaH (SAK_1079): sensor histidine kinase CiaH [K14982; EC 2.7.13.3]
- ciaR (SAK_1080): DNA-binding response regulator CiaR [K14983]
- SAK_0143: D-alanyl-D-alanine carboxypeptidase [K07260; EC 3.4.17.14]
- SAK_1381: bsp protein [K07260; EC 3.4.17.14]
- SAK_0175: sensor histidine kinase [K18940; EC 2.7.13.3]
- SAK_1638: sensor histidine kinase CsrS, putative [K18940; EC 2.7.13.3]
- csrR (SAK_1639): DNA-binding response regulator CsrR [K18941]
- SAK_1878: malate dehydrogenase (decarboxylating) [K00027; EC 1.1.1.38]
- SAK_1879: citrate, cation symporter (CCS) family protein [K11616]
- SAK_0248: sensor histidine kinase [K07704; EC 2.7.13.3]
- SAK_1112: sensor histidine kinase [K07704; EC 2.7.13.3]
- SAK_0249: DNA-binding response regulator [K07705]
- SAK_1111: DNA-binding response regulator [K07705]
- SAK_0250: LrgA family protein [K05338]
- SAK_0251: lrgB-like family protien [K05339]
- rgfC (SAK_1917): histidine kinase [K07706; EC 2.7.13.3]
- SAK_1918: response regulator [K07707]
- comX (SAK_0141): competence-specific sigma factor ComX [K12296]
- SAK_0894: major facilitator family transporter [K08177]
- SAK_0012: conserved hypothetical protein [K01467; EC 3.5.2.6]
- SAK_0380: sensor histidine kinase [K07778; EC 2.7.13.3]
- SAK_0381: DNA-binding response regulator, LuxR family [K07693]
- SAK_0391: sensor histidine kinase [K11617; EC 2.7.13.3]
- SAK_0392: DNA-binding response regulator, LuxR family [K11618]
- SAK_0390: conserved hypothetical protein [K11622]
- glnA (SAK_1785): glutamine synthetase, type I [K01915; EC 6.3.1.2]
- SAK_0568: acetyl-CoA acetyltransferase family protein [K00626; EC 2.3.1.9]
- SAK_2066: sensor histidine kinase, putative [K07717; EC 2.7.13.3]
- SAK_2067: response regulator [K07719]
- SAK_1906: DNA-binding response regulator, AraC family [K07720]
- cydA (SAK_1750): cytochrome d ubiquinol oxidase, subunit II [K00425; EC 7.1.1.7]
- cydB (SAK_1749): cytochrome d ubiquinol oxidase, subunit II [K00426; EC 7.1.1.7]
- SAK_0083: low molecular weight phosphotyrosine protein phosphatase [K25307; EC 3.1.3.48]
